Lightreactions in an organism or community that the file does not name
Subsystem of Model Exported from COBRA Toolbox (emilpaulitz/PCM), a genome-scale metabolic model of an organism or community that the file does not name. It holds 6 reactions and 55 genes.

1. Ferredoxin:NADP+ oxidoreductase (R01195), EC 1.18.1.2
   NADP+ + H+, proton + 2 Reduced ferredoxin ⇌ NADPH + 2 Oxidized ferredoxin  (chloroplast)
   Genes: At1g20020 and At5g66190

2. photosystem I (PSI_h), EC 1.97.1.12
   Oxidized ferredoxin + Photon + Reduced plastocyanin → Reduced ferredoxin + Oxidized plastocyanin  (chloroplast)
   Genes: (psaB_GeneID:36487154_photosystem_I_P700_apoprotein_A2 and psaA_GeneID:36487153_photosystem_I_P700_apoprotein_A1 and AtCg00510 and psaJ_GeneID:36487123_photosystem_I_subunit_J and psaC_GeneID:36487214_photosystem_I_subunit_C and (lcl_NC_037255.1_prot_XP_024370897.1_366 or lcl_NC_037265.1_prot_XP_024391925.1_132 or lcl_NC_037268.1_prot_XP_024398188.1_1752) and At1g08380 and At1g30380 and At1g31330 and At1g52230 and At1g55670 and At2g20260 and At2g46820 and At4g12800 and At5g64040) or (psaB_GeneID:36487154_photosystem_I_P700_apoprotein_A2 and psaA_GeneID:36487153_photosystem_I_P700_apoprotein_A1 and AtCg00510 and psaJ_GeneID:36487123_photosystem_I_subunit_J and psaC_GeneID:36487214_photosystem_I_subunit_C and (lcl_NC_037255.1_prot_XP_024370897.1_366 or lcl_NC_037265.1_prot_XP_024391925.1_132 or lcl_NC_037268.1_prot_XP_024398188.1_1752) and At1g08380 and At1g30380 and At1g31330 and At1g55670 and At2g20260 and At2g46820 and At3g16140 and At4g12800 and At5g64040) or (psaB_GeneID:36487154_photosystem_I_P700_apoprotein_A2 and psaA_GeneID:36487153_photosystem_I_P700_apoprotein_A1 and AtCg00510 and psaJ_GeneID:36487123_photosystem_I_subunit_J and psaC_GeneID:36487214_photosystem_I_subunit_C and (lcl_NC_037255.1_prot_XP_024370897.1_366 or lcl_NC_037265.1_prot_XP_024391925.1_132 or lcl_NC_037268.1_prot_XP_024398188.1_1752) and At1g08380 and At1g30380 and At1g31330 and At1g52230 and At1g55670 and At2g46820 and At4g12800 and At4g28750 and At5g64040) or (psaB_GeneID:36487154_photosystem_I_P700_apoprotein_A2 and psaA_GeneID:36487153_photosystem_I_P700_apoprotein_A1 and AtCg00510 and psaJ_GeneID:36487123_photosystem_I_subunit_J and psaC_GeneID:36487214_photosystem_I_subunit_C and At1g08380 and At1g30380 and At1g31330 and At1g52230 and At1g55670 and At2g20260 and At2g46820 and (lcl_NC_037255.1_prot_XP_024370897.1_366 or lcl_NC_037258.1_prot_XP_024379481.1_116 or lcl_NC_037265.1_prot_XP_024391925.1_132 or lcl_NC_037268.1_prot_XP_024398188.1_1752) and At4g12800 and At5g64040) or (psaB_GeneID:36487154_photosystem_I_P700_apoprotein_A2 and psaA_GeneID:36487153_photosystem_I_P700_apoprotein_A1 and AtCg00510 and psaJ_GeneID:36487123_photosystem_I_subunit_J and psaC_GeneID:36487214_photosystem_I_subunit_C and (lcl_NC_037255.1_prot_XP_024370897.1_366 or lcl_NC_037265.1_prot_XP_024391925.1_132 or lcl_NC_037268.1_prot_XP_024398188.1_1752) and At1g08380 and At1g30380 and At1g31330 and At1g55670 and At2g46820 and At3g16140 and At4g12800 and At4g28750 and At5g64040) or (psaB_GeneID:36487154_photosystem_I_P700_apoprotein_A2 and psaA_GeneID:36487153_photosystem_I_P700_apoprotein_A1 and AtCg00510 and psaJ_GeneID:36487123_photosystem_I_subunit_J and psaC_GeneID:36487214_photosystem_I_subunit_C and At1g08380 and At1g30380 and At1g31330 and At1g55670 and At2g20260 and At2g46820 and At3g16140 and (lcl_NC_037255.1_prot_XP_024370897.1_366 or lcl_NC_037258.1_prot_XP_024379481.1_116 or lcl_NC_037265.1_prot_XP_024391925.1_132 or lcl_NC_037268.1_prot_XP_024398188.1_1752) and At4g12800 and At5g64040) or (psaB_GeneID:36487154_photosystem_I_P700_apoprotein_A2 and psaA_GeneID:36487153_photosystem_I_P700_apoprotein_A1 and AtCg00510 and psaJ_GeneID:36487123_photosystem_I_subunit_J and psaC_GeneID:36487214_photosystem_I_subunit_C and At1g08380 and At1g30380 and At1g31330 and At1g52230 and At1g55670 and At2g46820 and (lcl_NC_037255.1_prot_XP_024370897.1_366 or lcl_NC_037258.1_prot_XP_024379481.1_116 or lcl_NC_037265.1_prot_XP_024391925.1_132 or lcl_NC_037268.1_prot_XP_024398188.1_1752) and At4g12800 and At4g28750 and At5g64040) or (psaB_GeneID:36487154_photosystem_I_P700_apoprotein_A2 and psaA_GeneID:36487153_photosystem_I_P700_apoprotein_A1 and AtCg00510 and psaJ_GeneID:36487123_photosystem_I_subunit_J and psaC_GeneID:36487214_photosystem_I_subunit_C and At1g08380 and At1g30380 and At1g31330 and At1g55670 and At2g46820 and At3g16140 and (lcl_NC_037255.1_prot_XP_024370897.1_366 or lcl_NC_037258.1_prot_XP_024379481.1_116 or lcl_NC_037265.1_prot_XP_024391925.1_132 or lcl_NC_037268.1_prot_XP_024398188.1_1752) and At4g12800 and At4g28750 and At5g64040)
   KEGG R09542

3. ferredoxin---quinone oxidoreductase (H+-translocating); NDH-1L complex; 7.1.1.10 (NDH_h), EC 7.1.1.-
   6 H+, proton [chloroplast] + 2 Reduced ferredoxin [chloroplast] + Plastoquinone-9 [chloroplast] → 2 Oxidized ferredoxin [chloroplast] + Plastoquinol-9 [chloroplast] + 4 H+, proton [thylakoidLumen]
   Genes: ndhH_GeneID:36487219_NADH_dehydrogenase_subunit_H

4. ATPase_h, EC 3.6.3.14
   Adenosine 5-diphosphate [chloroplast] + Orthophosphate [chloroplast] + 4 H+, proton [thylakoidLumen] ⇌ H2O, water [chloroplast] + Adenosine 5-triphosphate [chloroplast] + 3 H+, proton [chloroplast]
   Genes: atpA_GeneID:36487180_CF1_subunit_alpha and AtCg00130 and atpH_GeneID:36487182_CF0_subunit_III and atpI_GeneID:36487183_CF0_subunit_IV and AtCg00470 and atpB_GeneID:36487140_CF1_subunit_beta
   KEGG R00086

5. photosystem II (PSII_h), EC 1.10.3.9
   2 H2O, water [chloroplast] + 4 H+, proton [chloroplast] + 4 Photon [chloroplast] + 2 Plastoquinone-9 [chloroplast] → O2, oxygen [chloroplast] + 2 Plastoquinol-9 [chloroplast] + 4 H+, proton [thylakoidLumen]
   Genes: (psbA_GeneID:36487168_photosystem_II_protein_D1 and AtCg00070 and psbI_GeneID:36487174_photosystem_II_subunit_I and psbM_GeneID:36487110_photosystem_II_subunit_M and psbD_GeneID:36487161_photosystem_II_protein_D2 and psbC_GeneID:36487160_photosystem_II_43_kDa_protein_ and AtCg00300 and psbJ_GeneID:36487131_photosystem_II_subunit_J and psbL_GeneID:36487130_photosystem_II_subunit_L and psbF_GeneID:36487129_cytochrome_b559_subunit_beta and psbE_GeneID:36487128_cytochrome_b559_subunit_alpha and psbB_GeneID:36487119_photosystem_II_47_kDa_protein_ and psbT_GeneID:36487118_photosystem_II_subunit_T and pbf1_GeneID:36487117_photosystem_biogenesis_factor_1 and AtCg00710 and At1g06680 and At1g44575 and At1g67740 and At1g79040 and At2g06520 and At2g30570 and At3g21055 and At3g50820 and At4g05180) or (psbA_GeneID:36487168_photosystem_II_protein_D1 and AtCg00070 and psbI_GeneID:36487174_photosystem_II_subunit_I and psbM_GeneID:36487110_photosystem_II_subunit_M and psbD_GeneID:36487161_photosystem_II_protein_D2 and psbC_GeneID:36487160_photosystem_II_43_kDa_protein_ and AtCg00300 and psbJ_GeneID:36487131_photosystem_II_subunit_J and psbL_GeneID:36487130_photosystem_II_subunit_L and psbF_GeneID:36487129_cytochrome_b559_subunit_beta and psbE_GeneID:36487128_cytochrome_b559_subunit_alpha and psbB_GeneID:36487119_photosystem_II_47_kDa_protein_ and psbT_GeneID:36487118_photosystem_II_subunit_T and pbf1_GeneID:36487117_photosystem_biogenesis_factor_1 and AtCg00710 and At1g06680 and At1g44575 and At1g67740 and At1g79040 and At2g06520 and At2g30570 and At3g21055 and At3g50820 and At4g21280) or (psbA_GeneID:36487168_photosystem_II_protein_D1 and AtCg00070 and psbI_GeneID:36487174_photosystem_II_subunit_I and psbM_GeneID:36487110_photosystem_II_subunit_M and psbD_GeneID:36487161_photosystem_II_protein_D2 and psbC_GeneID:36487160_photosystem_II_43_kDa_protein_ and AtCg00300 and psbJ_GeneID:36487131_photosystem_II_subunit_J and psbL_GeneID:36487130_photosystem_II_subunit_L and psbF_GeneID:36487129_cytochrome_b559_subunit_beta and psbE_GeneID:36487128_cytochrome_b559_subunit_alpha and psbB_GeneID:36487119_photosystem_II_47_kDa_protein_ and psbT_GeneID:36487118_photosystem_II_subunit_T and pbf1_GeneID:36487117_photosystem_biogenesis_factor_1 and AtCg00710 and At1g06680 and At1g44575 and At1g67740 and At1g79040 and At2g06520 and At2g30570 and At3g21055 and At4g05180 and At5g66570) or (psbA_GeneID:36487168_photosystem_II_protein_D1 and AtCg00070 and psbI_GeneID:36487174_photosystem_II_subunit_I and psbM_GeneID:36487110_photosystem_II_subunit_M and psbD_GeneID:36487161_photosystem_II_protein_D2 and psbC_GeneID:36487160_photosystem_II_43_kDa_protein_ and AtCg00300 and psbJ_GeneID:36487131_photosystem_II_subunit_J and psbL_GeneID:36487130_photosystem_II_subunit_L and psbF_GeneID:36487129_cytochrome_b559_subunit_beta and psbE_GeneID:36487128_cytochrome_b559_subunit_alpha and psbB_GeneID:36487119_photosystem_II_47_kDa_protein_ and psbT_GeneID:36487118_photosystem_II_subunit_T and pbf1_GeneID:36487117_photosystem_biogenesis_factor_1 and AtCg00710 and At1g06680 and At1g44575 and At1g67740 and At1g79040 and At2g06520 and At2g30570 and At3g21055 and At4g21280 and At5g66570)
   KEGG R09503

6. Plastoquinol:oxidized-plastocyanin oxidoreductase (R08409), EC 7.1.1.6
   2 H+, proton [chloroplast] + 2 Oxidized plastocyanin [chloroplast] + Plastoquinol-9 [chloroplast] → 2 Reduced plastocyanin [chloroplast] + Plastoquinone-9 [chloroplast] + 4 H+, proton [thylakoidLumen]